Pathway: Biosynthesis of amino acids - Tardibacter chloracetimidivorans
KEGG pathway sphj01230
Organism: Tardibacter chloracetimidivorans (Prokaryotes > Bacteria > Alphaproteobacteria > Tardibacter)
Projected from a reference pathway through KEGG orthologs, so not all of it need apply to this organism.
Class: Pathway map

This map presents a modular architecture of the biosynthesis pathways of twenty amino acids, which may be viewed as consisting of the core part and its extensions. The core part is the KEGG module for conversion of three-carbon compounds from glyceraldehyde-3P to pyruvate, together with the pathways around serine and glycine. This KEGG module is the most conserved one in the KEGG MODULE database and is found in almost all the completely sequenced genomes. The extensions are the pathways containing the reaction modules RM001, RM033, RM032, and RM002 for biosynthesis of branched-chain amino acids (left) and basic amino acids (bottom), and the pathways for biosynthesis of histidine and aromatic amino acids (top right). It is interesting to note that the so-called essential amino acids that cannot be synthesized in human and other organisms generally appear in these extensions. Furthermore, the bottom extension of basic amino acids appears to be most divergent containing multiple pathways for lysine biosynthesis and multiple gene sets for arginine biosynthesis.

Shikimate pathway, phosphoenolpyruvate + erythrose-4P => chorismate (module M00022, complete in this genome):
Step 1: Phosphoenolpyruvate + D-Erythrose 4-phosphate => 2-Dehydro-3-deoxy-D-arabino-heptonate 7-phosphate. Phosphoenolpyruvate + D-Erythrose 4-phosphate + H2O <=> 2-Dehydro-3-deoxy-D-arabino-heptonate 7-phosphate + Orthophosphate (R01826, EC 2.5.1.54). Catalysed by 3-deoxy-7-phosphoheptulonate synthase: BSL82_09955.
Step 2: 2-Dehydro-3-deoxy-D-arabino-heptonate 7-phosphate => 3-Dehydroquinate. 2-Dehydro-3-deoxy-D-arabino-heptonate 7-phosphate <=> 3-Dehydroquinate + Orthophosphate (R03083, EC 4.2.3.4). Catalysed by 3-dehydroquinate synthase: BSL82_09810.
Step 3: 3-Dehydroquinate => 3-Dehydroshikimate. 3-Dehydroquinate <=> 3-Dehydroshikimate + H2O (R03084, EC 4.2.1.10). Catalysed by 3-dehydroquinate dehydratase II: BSL82_16420.
Step 4: 3-Dehydroshikimate => Shikimate. Shikimate + NADP+ <=> 3-Dehydroshikimate + NADPH + H+ (R02413, EC 1.1.1.25). Catalysed by shikimate dehydrogenase: BSL82_12805.
Step 5: Shikimate => Shikimate 3-phosphate. ATP + Shikimate <=> ADP + Shikimate 3-phosphate (R02412, EC 2.7.1.71). Catalysed by shikimate kinase: BSL82_09805.
Step 6: Shikimate 3-phosphate => 5-O-(1-Carboxyvinyl)-3-phosphoshikimate. Phosphoenolpyruvate + Shikimate 3-phosphate <=> Orthophosphate + 5-O-(1-Carboxyvinyl)-3-phosphoshikimate (R03460, EC 2.5.1.19). Catalysed by 3-phosphoshikimate 1-carboxyvinyltransferase: BSL82_15560.
Step 7: 5-O-(1-Carboxyvinyl)-3-phosphoshikimate => Chorismate. 5-O-(1-Carboxyvinyl)-3-phosphoshikimate <=> Chorismate + Orthophosphate (R01714, EC 4.2.3.5). Catalysed by chorismate synthase: BSL82_00280.

Tryptophan biosynthesis, chorismate => tryptophan (module M00023, complete in this genome):
Step 1: Chorismate => Anthranilate. Chorismate + Ammonia <=> Anthranilate + Pyruvate + H2O (R00985, EC 4.1.3.27). Catalysed by anthranilate synthase component I: BSL82_01625; anthranilate synthase component II: BSL82_01630. Alternatively: Chorismate + L-Glutamine <=> Anthranilate + Pyruvate + L-Glutamate (R00986, EC 4.1.3.27). Catalysed by anthranilate synthase component I: BSL82_01625; anthranilate synthase component II: BSL82_01630.
Step 2: Anthranilate => N-(5-Phospho-D-ribosyl)anthranilate. N-(5-Phospho-D-ribosyl)anthranilate + Diphosphate <=> Anthranilate + 5-Phospho-alpha-D-ribose 1-diphosphate (R01073, EC 2.4.2.18). Catalysed by anthranilate phosphoribosyltransferase: BSL82_01635.
Step 3: N-(5-Phospho-D-ribosyl)anthranilate <=> 1-(2-Carboxyphenylamino)-1-deoxy-D-ribulose 5-phosphate (R03509, EC 5.3.1.24). Catalysed by phosphoribosylanthranilate isomerase: BSL82_17265.
Step 4: 1-(2-Carboxyphenylamino)-1-deoxy-D-ribulose 5-phosphate => Indoleglycerol phosphate. 1-(2-Carboxyphenylamino)-1-deoxy-D-ribulose 5-phosphate <=> Indoleglycerol phosphate + CO2 + H2O (R03508, EC 4.1.1.48). Catalysed by indole-3-glycerol phosphate synthase: BSL82_01640.
Step 5: Indoleglycerol phosphate => L-Tryptophan. L-Serine + Indoleglycerol phosphate <=> L-Tryptophan + D-Glyceraldehyde 3-phosphate + H2O (R02722, EC 4.2.1.20). Catalysed by tryptophan synthase alpha chain: BSL82_17255; tryptophan synthase beta chain: BSL82_17260.

Ornithine biosynthesis, glutamate => ornithine (module M00028, complete in this genome):
Step 1: L-Glutamate => N-Acetyl-L-glutamate. Acetyl-CoA + L-Glutamate <=> CoA + N-Acetyl-L-glutamate (R00259, EC 2.3.1.1). Catalysed by glutamate N-acetyltransferase / amino-acid N-acetyltransferase: BSL82_16875.
Step 2: N-Acetyl-L-glutamate => N-Acetyl-L-glutamate 5-phosphate. ATP + N-Acetyl-L-glutamate <=> ADP + N-Acetyl-L-glutamate 5-phosphate (R02649, EC 2.7.2.8). Catalysed by acetylglutamate kinase: BSL82_14545.
Step 3: N-Acetyl-L-glutamate 5-phosphate => N-Acetyl-L-glutamate 5-semialdehyde. N-Acetyl-L-glutamate 5-semialdehyde + Orthophosphate + NADP+ <=> N-Acetyl-L-glutamate 5-phosphate + NADPH + H+ (R03443, EC 1.2.1.38). Catalysed by N-acetyl-gamma-glutamyl-phosphate reductase: BSL82_06750.
Step 4: N-Acetyl-L-glutamate 5-semialdehyde => N-Acetylornithine. N-Acetylornithine + 2-Oxoglutarate <=> N-Acetyl-L-glutamate 5-semialdehyde + L-Glutamate (R02283, EC 2.6.1.11). Catalysed by acetylornithine/N-succinyldiaminopimelate aminotransferase: BSL82_03260.
Step 5: N-Acetylornithine => L-Ornithine. N-Acetylornithine + L-Glutamate <=> L-Ornithine + N-Acetyl-L-glutamate (R02282, EC 2.3.1.35). Catalysed by glutamate N-acetyltransferase / amino-acid N-acetyltransferase: BSL82_16875.

Pentose phosphate pathway, non-oxidative phase, fructose-6P => ribose-5P (module M00007, complete in this genome):
Step 1: D-Fructose 6-phosphate + D-Glyceraldehyde 3-phosphate <=> D-Erythrose 4-phosphate + D-Xylulose 5-phosphate (R01067, EC 2.2.1.1). Catalysed by transketolase: BSL82_01840.
Step 2: D-Erythrose 4-phosphate + D-Fructose 6-phosphate <=> Sedoheptulose 7-phosphate + D-Glyceraldehyde 3-phosphate. Sedoheptulose 7-phosphate + D-Glyceraldehyde 3-phosphate <=> D-Erythrose 4-phosphate + D-Fructose 6-phosphate (R08575, EC 2.2.1.2). Catalysed by transaldolase: BSL82_08985.
Step 3: Sedoheptulose 7-phosphate + D-Glyceraldehyde 3-phosphate <=> D-Ribose 5-phosphate + D-Xylulose 5-phosphate (R01641, EC 2.2.1.1). Catalysed by transketolase: BSL82_01840.
Step 4: D-Xylulose 5-phosphate <=> D-Ribulose 5-phosphate. D-Ribulose 5-phosphate <=> D-Xylulose 5-phosphate (R01529, EC 5.1.3.1). Catalysed by ribulose-phosphate 3-epimerase: BSL82_11470.
Step 5: D-Ribulose 5-phosphate <=> D-Ribose 5-phosphate. D-Ribose 5-phosphate <=> D-Ribulose 5-phosphate (R01056, EC 5.3.1.6). Catalysed by ribose 5-phosphate isomerase B: BSL82_09925.

Serine biosynthesis, glycerate-3P => serine (module M00020, complete in this genome):
Step 1: 3-Phospho-D-glycerate <=> 3-Phosphonooxypyruvate. 3-Phospho-D-glycerate + NAD+ <=> 3-Phosphonooxypyruvate + NADH + H+ (R01513, EC 1.1.1.95). Catalysed by D-3-phosphoglycerate dehydrogenase / 2-oxoglutarate reductase: BSL82_00305.
Step 2: 3-Phosphonooxypyruvate <=> O-Phospho-L-serine. O-Phospho-L-serine + 2-Oxoglutarate <=> 3-Phosphonooxypyruvate + L-Glutamate (R04173, EC 2.6.1.52). Catalysed by phosphoserine aminotransferase: BSL82_00310.
Step 3: O-Phospho-L-serine => L-Serine. O-Phospho-L-serine + H2O <=> L-Serine + Orthophosphate (R00582, EC 3.1.3.3). Catalysed by phosphoserine phosphatase: BSL82_04025.

Arginine biosynthesis, ornithine => arginine (module M00844, complete in this genome):
Step 1: Carbamoyl phosphate + L-Ornithine => L-Citrulline. Carbamoyl phosphate + L-Ornithine <=> Orthophosphate + L-Citrulline (R01398, EC 2.1.3.3). Catalysed by ornithine carbamoyltransferase: BSL82_03265.
Step 2: L-Citrulline + L-Aspartate => N-(L-Arginino)succinate. ATP + L-Citrulline + L-Aspartate <=> AMP + Diphosphate + N-(L-Arginino)succinate (R01954, EC 6.3.4.5). Catalysed by argininosuccinate synthase: BSL82_12275.
Step 3: N-(L-Arginino)succinate => L-Arginine + Fumarate. N-(L-Arginino)succinate <=> Fumarate + L-Arginine (R01086, EC 4.3.2.1). Catalysed by argininosuccinate lyase: BSL82_12435.

Cysteine biosynthesis, serine => cysteine (module M00021, complete in this genome):
Step 1: L-Serine => O-Acetyl-L-serine. L-Serine + Acetyl-CoA <=> O-Acetyl-L-serine + CoA (R00586, EC 2.3.1.30). Catalysed by serine O-acetyltransferase: BSL82_06525.
Step 2: O-Acetyl-L-serine + Hydrogen sulfide => L-Cysteine. O-Acetyl-L-serine + Hydrogen sulfide <=> L-Cysteine + Acetate (R00897, EC 2.5.1.47). Catalysed by cysteine synthase: BSL82_08255, BSL82_15040.

Valine/isoleucine biosynthesis, pyruvate => valine / 2-oxobutanoate => isoleucine (module M00019, partly present):
Step 1: Pyruvate => (S)-2-Acetolactate. (S)-2-Acetolactate + CO2 <=> 2 Pyruvate (R00226, EC 2.2.1.6). Catalysed by acetolactate synthase I/II/III large subunit: BSL82_04040; acetolactate synthase I/III small subunit: BSL82_04045.
Step 2: (S)-2-Acetolactate <=> 3-Hydroxy-3-methyl-2-oxobutanoic acid (R05071, EC 1.1.1.86). Catalysed by ketol-acid reductoisomerase: BSL82_04050.
Step 3: 3-Hydroxy-3-methyl-2-oxobutanoic acid => (R)-2,3-Dihydroxy-3-methylbutanoate. (R)-2,3-Dihydroxy-3-methylbutanoate + NADP+ <=> 3-Hydroxy-3-methyl-2-oxobutanoic acid + NADPH + H+ (R04440, EC 1.1.1.86). Catalysed by ketol-acid reductoisomerase: BSL82_04050.
  Alternative to steps 2-3: (S)-2-Acetolactate => (R)-2,3-Dihydroxy-3-methylbutanoate. (R)-2,3-Dihydroxy-3-methylbutanoate + NADP+ <=> (S)-2-Acetolactate + NADPH + H+ (R04439, EC 1.1.1.86). Catalysed by ketol-acid reductoisomerase: BSL82_04050.
Step 4: (R)-2,3-Dihydroxy-3-methylbutanoate => 3-Methyl-2-oxobutanoic acid. (R)-2,3-Dihydroxy-3-methylbutanoate <=> 3-Methyl-2-oxobutanoic acid + H2O (R04441, EC 4.2.1.9). Catalysed by dihydroxy-acid dehydratase: BSL82_06420, BSL82_14750.
Step 5: 3-Methyl-2-oxobutanoic acid <=> L-Valine. Reaction R01214. No gene is listed for this step.
Step 6: New starting compound: 2-Oxobutanoate => (S)-2-Aceto-2-hydroxybutanoate. Pyruvate + 2-Oxobutanoate <=> (S)-2-Aceto-2-hydroxybutanoate + CO2 (R08648, EC 2.2.1.6). Catalysed by acetolactate synthase I/II/III large subunit: BSL82_04040; acetolactate synthase I/III small subunit: BSL82_04045.
Step 7: (S)-2-Aceto-2-hydroxybutanoate <=> (R)-3-Hydroxy-3-methyl-2-oxopentanoate (R05069, EC 1.1.1.86). Catalysed by ketol-acid reductoisomerase: BSL82_04050.
Step 8: (R)-3-Hydroxy-3-methyl-2-oxopentanoate => (R)-2,3-Dihydroxy-3-methylpentanoate. (R)-2,3-Dihydroxy-3-methylpentanoate + NADP+ <=> (R)-3-Hydroxy-3-methyl-2-oxopentanoate + NADPH + H+ (R05068, EC 1.1.1.86). Catalysed by ketol-acid reductoisomerase: BSL82_04050.
Step 9: (R)-2,3-Dihydroxy-3-methylpentanoate => (S)-3-Methyl-2-oxopentanoic acid. (R)-2,3-Dihydroxy-3-methylpentanoate <=> (S)-3-Methyl-2-oxopentanoic acid + H2O (R05070, EC 4.2.1.9). Catalysed by dihydroxy-acid dehydratase: BSL82_06420, BSL82_14750.
Step 10: (S)-3-Methyl-2-oxopentanoic acid <=> L-Isoleucine. Reaction R02199. No gene is listed for this step.

Lysine biosynthesis, succinyl-DAP pathway, aspartate => lysine (module M00016, partly present):
Step 1: L-Aspartate => 4-Phospho-L-aspartate. Reaction R00480. No gene is listed for this step.
Step 2: 4-Phospho-L-aspartate => L-Aspartate 4-semialdehyde. L-Aspartate 4-semialdehyde + Orthophosphate + NADP+ <=> 4-Phospho-L-aspartate + NADPH + H+ (R02291, EC 1.2.1.11). Catalysed by aspartate-semialdehyde dehydrogenase: BSL82_07985.
Step 3: L-Aspartate 4-semialdehyde => (2S,4S)-4-Hydroxy-2,3,4,5-tetrahydrodipicolinate. L-Aspartate 4-semialdehyde + Pyruvate <=> (2S,4S)-4-Hydroxy-2,3,4,5-tetrahydrodipicolinate + H2O (R10147, EC 4.3.3.7). Catalysed by 4-hydroxy-tetrahydrodipicolinate synthase: BSL82_05570.
Step 4: (2S,4S)-4-Hydroxy-2,3,4,5-tetrahydrodipicolinate => 2,3,4,5-Tetrahydrodipicolinate. 2,3,4,5-Tetrahydrodipicolinate + NAD+ + H2O <=> (2S,4S)-4-Hydroxy-2,3,4,5-tetrahydrodipicolinate + NADH + H+ (R04198, EC 1.17.1.8). Catalysed by 4-hydroxy-tetrahydrodipicolinate reductase: BSL82_14900. Alternatively: 2,3,4,5-Tetrahydrodipicolinate + NADP+ + H2O <=> (2S,4S)-4-Hydroxy-2,3,4,5-tetrahydrodipicolinate + NADPH + H+ (R04199, EC 1.17.1.8). Catalysed by 4-hydroxy-tetrahydrodipicolinate reductase: BSL82_14900.
Step 5: 2,3,4,5-Tetrahydrodipicolinate => N-Succinyl-2-L-amino-6-oxoheptanedioate. Succinyl-CoA + 2,3,4,5-Tetrahydrodipicolinate + H2O <=> CoA + N-Succinyl-2-L-amino-6-oxoheptanedioate (R04365, EC 2.3.1.117). Catalysed by 2,3,4,5-tetrahydropyridine-2,6-dicarboxylate N-succinyltransferase: BSL82_12420.
Step 6: N-Succinyl-2-L-amino-6-oxoheptanedioate => N-Succinyl-LL-2,6-diaminoheptanedioate. N-Succinyl-LL-2,6-diaminoheptanedioate + 2-Oxoglutarate <=> N-Succinyl-2-L-amino-6-oxoheptanedioate + L-Glutamate (R04475, EC 2.6.1.17). Catalysed by acetylornithine/N-succinyldiaminopimelate aminotransferase: BSL82_03260; N-succinyldiaminopimelate aminotransferase: BSL82_08260.
Step 7: N-Succinyl-LL-2,6-diaminoheptanedioate => LL-2,6-Diaminoheptanedioate. Reaction R02734. No gene is listed for this step.
Step 8: LL-2,6-Diaminoheptanedioate <=> meso-2,6-Diaminoheptanedioate (R02735, EC 5.1.1.7). Catalysed by diaminopimelate epimerase: BSL82_08035.
Step 9: meso-2,6-Diaminoheptanedioate => L-Lysine. meso-2,6-Diaminoheptanedioate <=> L-Lysine + CO2 (R00451, EC 4.1.1.20). Catalysed by diaminopimelate decarboxylase: BSL82_12445.

Methionine biosynthesis, aspartate => homoserine => methionine (module M00017, partly present):
Step 1: L-Aspartate => 4-Phospho-L-aspartate. Reaction R00480. No gene is listed for this step.
Step 2: 4-Phospho-L-aspartate => L-Aspartate 4-semialdehyde. Reaction R02291 (BSL82_07985), as in step 2 of module M00016.
Step 3: L-Aspartate 4-semialdehyde => L-Homoserine. L-Homoserine + NAD+ <=> L-Aspartate 4-semialdehyde + NADH + H+ (R01773, EC 1.1.1.3). Catalysed by homoserine dehydrogenase: BSL82_00480. Alternatively: L-Homoserine + NADP+ <=> L-Aspartate 4-semialdehyde + NADPH + H+ (R01775, EC 1.1.1.3). Catalysed by homoserine dehydrogenase: BSL82_00480.
Step 4: L-Homoserine => O-Succinyl-L-homoserine. Reaction R01777. No gene is listed for this step.
Step 5: O-Succinyl-L-homoserine => L-Cystathionine. O-Succinyl-L-homoserine + L-Cysteine <=> L-Cystathionine + Succinate (R03260, EC 2.5.1.48). Catalysed by cystathionine gamma-synthase: BSL82_05130.
Step 6: From the product of step 3: L-Homoserine => O-Phospho-L-homoserine. ATP + L-Homoserine <=> ADP + O-Phospho-L-homoserine (R01771, EC 2.7.1.39). Catalysed by homoserine kinase type II: BSL82_00945.
Step 7: O-Phospho-L-homoserine => L-Cystathionine. Reaction R13363. No gene is listed for this step.
Step 8: L-Cystathionine => L-Homocysteine. L-Cystathionine + H2O <=> L-Homocysteine + Ammonia + Pyruvate (R01286, EC 4.4.1.13). Catalysed by cysteine-S-conjugate beta-lyase: BSL82_15445.
Step 9: L-Homocysteine => L-Methionine. 5-Methyltetrahydropteroyltri-L-glutamate + L-Homocysteine <=> Tetrahydropteroyltri-L-glutamate + L-Methionine (R04405, EC 2.1.1.14). Catalysed by 5-methyltetrahydropteroyltriglutamate--homocysteine methyltransferase: BSL82_15395.

Histidine biosynthesis, PRPP => histidine (module M00026, partly present):
Step 1: 5-Phospho-alpha-D-ribose 1-diphosphate => 1-(5-Phospho-D-ribosyl)-ATP. 1-(5-Phospho-D-ribosyl)-ATP + Diphosphate <=> ATP + 5-Phospho-alpha-D-ribose 1-diphosphate (R01071, EC 2.4.2.17). Catalysed by ATP phosphoribosyltransferase: BSL82_12400; ATP phosphoribosyltransferase regulatory subunit: BSL82_00300.
Step 2: 1-(5-Phospho-D-ribosyl)-ATP => Phosphoribosyl-AMP. 1-(5-Phospho-D-ribosyl)-ATP + H2O <=> Phosphoribosyl-AMP + Diphosphate (R04035, EC 3.6.1.31). Catalysed by phosphoribosyl-ATP pyrophosphohydrolase: BSL82_06990.
Step 3: Phosphoribosyl-AMP => 5-(5-Phospho-D-ribosylaminoformimino)-1-(5-phosphoribosyl)-imidazole-4-carboxamide. Reaction R04037. No gene is listed for this step.
Step 4: 5-(5-Phospho-D-ribosylaminoformimino)-1-(5-phosphoribosyl)-imidazole-4-carboxamide <=> N-(5'-Phospho-D-1'-ribulosylformimino)-5-amino-1-(5''-phospho-D-ribosyl)-4-imidazolecarboxamide (R04640, EC 5.3.1.16). Catalysed by phosphoribosylformimino-5-aminoimidazole carboxamide ribotide isomerase: BSL82_06975.
Step 5: N-(5'-Phospho-D-1'-ribulosylformimino)-5-amino-1-(5''-phospho-D-ribosyl)-4-imidazolecarboxamide => D-erythro-1-(Imidazol-4-yl)glycerol 3-phosphate. N-(5'-Phospho-D-1'-ribulosylformimino)-5-amino-1-(5''-phospho-D-ribosyl)-4-imidazolecarboxamide + L-Glutamine <=> D-erythro-1-(Imidazol-4-yl)glycerol 3-phosphate + 1-(5'-Phosphoribosyl)-5-amino-4-imidazolecarboxamide + L-Glutamate (R04558, EC 4.3.2.10). Catalysed by imidazole glycerol-phosphate synthase subunit HisF: BSL82_06980; imidazole glycerol-phosphate synthase subunit HisH: BSL82_06970.
Step 6: D-erythro-1-(Imidazol-4-yl)glycerol 3-phosphate => 3-(Imidazol-4-yl)-2-oxopropyl phosphate. D-erythro-1-(Imidazol-4-yl)glycerol 3-phosphate <=> 3-(Imidazol-4-yl)-2-oxopropyl phosphate + H2O (R03457, EC 4.2.1.19). Catalysed by imidazoleglycerol-phosphate dehydratase: BSL82_06965.
Step 7: 3-(Imidazol-4-yl)-2-oxopropyl phosphate => L-Histidinol phosphate. L-Histidinol phosphate + 2-Oxoglutarate <=> 3-(Imidazol-4-yl)-2-oxopropyl phosphate + L-Glutamate (R03243, EC 2.6.1.9). Catalysed by histidinol-phosphate aminotransferase: BSL82_15035.
Step 8: L-Histidinol phosphate => L-Histidinol. Reaction R03013. No gene is listed for this step.
Step 9: L-Histidinol => L-Histidinal. L-Histidinol + NAD+ <=> L-Histidinal + NADH + H+ (R03012, EC 1.1.1.23). Catalysed by histidinol dehydrogenase: BSL82_12405.
Step 10: L-Histidinal => L-Histidine. L-Histidinal + H2O + NAD+ <=> L-Histidine + NADH + H+ (R01163, EC 1.1.1.23). Catalysed by histidinol dehydrogenase: BSL82_12405.

Glycolysis, core module involving three-carbon compounds (module M00002, partly present):
Step 1: Glycerone phosphate <=> D-Glyceraldehyde 3-phosphate. D-Glyceraldehyde 3-phosphate <=> Glycerone phosphate (R01015, EC 5.3.1.1). Catalysed by triosephosphate isomerase (TIM): BSL82_01615.
Step 2: D-Glyceraldehyde 3-phosphate <=> 3-Phospho-D-glyceroyl phosphate. D-Glyceraldehyde 3-phosphate + Orthophosphate + NAD+ <=> 3-Phospho-D-glyceroyl phosphate + NADH + H+ (R01061, EC 1.2.1.12). Catalysed by glyceraldehyde 3-phosphate dehydrogenase (phosphorylating): BSL82_01835.
Step 3: 3-Phospho-D-glyceroyl phosphate <=> 3-Phospho-D-glycerate. ATP + 3-Phospho-D-glycerate <=> ADP + 3-Phospho-D-glyceroyl phosphate (R01512, EC 2.7.2.3). Catalysed by phosphoglycerate kinase: BSL82_01830.
Step 4: 3-Phospho-D-glycerate <=> 2-Phospho-D-glycerate. 2-Phospho-D-glycerate <=> 3-Phospho-D-glycerate (R01518, EC 5.4.2.11). Catalysed by 2,3-bisphosphoglycerate-dependent phosphoglycerate mutase: gpmA (BSL82_12210); 2,3-bisphosphoglycerate-dependent phosphoglycerate mutase: BSL82_13080.
Step 5: 2-Phospho-D-glycerate <=> Phosphoenolpyruvate. 2-Phospho-D-glycerate <=> Phosphoenolpyruvate + H2O (R00658, EC 4.2.1.11). Catalysed by enolase 1/2/3: BSL82_06270.
Step 6: Phosphoenolpyruvate => Pyruvate. Reaction R00200. No gene is listed for this step.

Phenylalanine biosynthesis, chorismate => phenylpyruvate => phenylalanine (module M00024, partly present):
Step 1: Chorismate <=> Prephenate (R01715, EC 5.4.99.5). Catalysed by chorismate mutase: BSL82_05975.
Step 2: Prephenate => Phenylpyruvate. Prephenate <=> Phenylpyruvate + H2O + CO2 (R01373, EC 4.2.1.51). Catalysed by prephenate dehydratase: BSL82_00330.
Step 3: Phenylpyruvate => L-Phenylalanine. L-Phenylalanine + 2-Oxoglutarate <=> Phenylpyruvate + L-Glutamate (R00694, EC 2.6.1.1, 2.6.1.9). Catalysed by aspartate aminotransferase: BSL82_08090; histidinol-phosphate aminotransferase: BSL82_15035.

Isoleucine biosynthesis, pyruvate => 2-oxobutanoate (module M00535, partly present):
Step 1: Pyruvate => (R)-2-Methylmalate. Reaction R07399. No gene is listed for this step.
Step 2: (R)-2-Methylmalate => 2-Methylmaleate. (R)-2-Methylmalate <=> 2-Methylmaleate + H2O (R03896, EC 4.2.1.35). Catalysed by 3-isopropylmalate/(R)-2-methylmalate dehydratase large subunit: BSL82_00420, BSL82_04680; 3-isopropylmalate/(R)-2-methylmalate dehydratase small subunit: BSL82_00425, BSL82_04675.
Step 3: 2-Methylmaleate => D-erythro-3-Methylmalate. 2-Methylmaleate + H2O <=> D-erythro-3-Methylmalate (R03898, EC 4.2.1.35). Catalysed by 3-isopropylmalate/(R)-2-methylmalate dehydratase large subunit: BSL82_00420, BSL82_04680; 3-isopropylmalate/(R)-2-methylmalate dehydratase small subunit: BSL82_00425, BSL82_04675.
Step 4: D-erythro-3-Methylmalate => 2-Oxobutanoate. 2-Oxobutanoate + CO2 + NADH + H+ <=> D-erythro-3-Methylmalate + NAD+ (R00994, EC 1.1.1.85). Catalysed by 3-isopropylmalate dehydrogenase: BSL82_00435.

Citrate cycle, first carbon oxidation, oxaloacetate => 2-oxoglutarate (module M00010, partly present):
Step 1: Oxaloacetate + Acetyl-CoA => Citrate. Citrate + CoA <=> Acetyl-CoA + H2O + Oxaloacetate (R00351, EC 2.3.3.1, 2.3.3.5). Catalysed by citrate synthase: BSL82_01670; 2-methylcitrate synthase: BSL82_15385.
Step 2: Citrate => Isocitrate. Reaction R01325 then R01900 or R01324. No gene is listed for this step.
Step 3: Isocitrate => 2-Oxoglutarate. Isocitrate + NADP+ <=> Oxalosuccinate + NADPH + H+ (R01899, EC 1.1.1.42). Catalysed by isocitrate dehydrogenase: BSL82_05535. Then: Oxalosuccinate <=> 2-Oxoglutarate + CO2 (R00268, EC 1.1.1.42). Catalysed by isocitrate dehydrogenase: BSL82_05535. Alternatively: Isocitrate + NADP+ <=> 2-Oxoglutarate + CO2 + NADPH + H+ (R00267, EC 1.1.1.42). Catalysed by isocitrate dehydrogenase: BSL82_05535.

Further reactions:
  L-Threonine => 2-Oxobutanoate. L-Threonine <=> 2-Oxobutanoate + Ammonia (R00996, EC 4.3.1.19). Catalysed by threonine dehydratase: BSL82_00750.
  L-Methionine => S-Adenosyl-L-methionine. Orthophosphate + Diphosphate + S-Adenosyl-L-methionine <=> ATP + L-Methionine + H2O (R00177, EC 2.5.1.6). Catalysed by S-adenosylmethionine synthetase: BSL82_06890.
  O-Phospho-L-homoserine => L-Threonine. O-Phospho-L-homoserine + H2O <=> L-Threonine + Orthophosphate (R01466, EC 4.2.3.1). Catalysed by threonine synthase: BSL82_15485.
  D-Fructose 6-phosphate <=> D-Fructose 1,6-bisphosphate. ATP + D-Fructose 6-phosphate <=> ADP + D-Fructose 1,6-bisphosphate (R00756, EC 2.7.1.11). Catalysed by ATP-dependent phosphofructokinase / diphosphate-dependent phosphofructokinase: BSL82_14980.
  D-Fructose 1,6-bisphosphate <=> D-Glyceraldehyde 3-phosphate. D-Fructose 1,6-bisphosphate <=> Glycerone phosphate + D-Glyceraldehyde 3-phosphate (R01068, EC 4.1.2.13). Catalysed by fructose-bisphosphate aldolase, class I: BSL82_01825.
  (S)-1-Pyrroline-5-carboxylate => L-Proline. L-Proline + NADP+ <=> (S)-1-Pyrroline-5-carboxylate + NADPH + H+ (R01251, EC 1.5.1.2). Catalysed by pyrroline-5-carboxylate reductase: BSL82_00840.
  Prephenate => 3-(4-Hydroxyphenyl)pyruvate. Prephenate + NAD+ <=> 3-(4-Hydroxyphenyl)pyruvate + CO2 + NADH + H+ (R01728, EC 1.3.1.12). Catalysed by cyclohexadieny/prephenate dehydrogenase: BSL82_15030.
  3-(4-Hydroxyphenyl)pyruvate => L-Tyrosine. L-Tyrosine + 2-Oxoglutarate <=> 3-(4-Hydroxyphenyl)pyruvate + L-Glutamate (R00734, EC 2.6.1.1, 2.6.1.9). Catalysed by aspartate aminotransferase: BSL82_08090; histidinol-phosphate aminotransferase: BSL82_15035.
  L-Arogenate => L-Tyrosine. L-Arogenate + NAD+ <=> L-Tyrosine + CO2 + NADH + H+ (R00732, EC 1.3.1.43). Catalysed by cyclohexadieny/prephenate dehydrogenase: BSL82_15030.
  L-Arogenate => L-Phenylalanine. L-Arogenate <=> L-Phenylalanine + H2O + CO2 (R00691, EC 4.2.1.51). Catalysed by prephenate dehydratase: BSL82_00330.
  D-Ribose 5-phosphate => 5-Phospho-alpha-D-ribose 1-diphosphate. ATP + D-Ribose 5-phosphate <=> AMP + 5-Phospho-alpha-D-ribose 1-diphosphate (R01049, EC 2.7.6.1). Catalysed by ribose-phosphate pyrophosphokinase: BSL82_16230, BSL82_19480.
  L-Aspartate 4-semialdehyde => L-2,4-Diaminobutanoate. L-Glutamate + L-Aspartate 4-semialdehyde <=> 2-Oxoglutarate + L-2,4-Diaminobutanoate (R06977, EC 2.6.1.76). Catalysed by diaminobutyrate-2-oxoglutarate transaminase: BSL82_01425.
  3-Methyl-2-oxobutanoic acid => alpha-Isopropylmalate. alpha-Isopropylmalate + CoA <=> Acetyl-CoA + 3-Methyl-2-oxobutanoic acid + H2O (R01213, EC 2.3.3.13). Catalysed by 2-isopropylmalate synthase: BSL82_04070.
  alpha-Isopropylmalate => (2R,3S)-3-Isopropylmalate. (2R,3S)-3-Isopropylmalate <=> alpha-Isopropylmalate (R10170, EC 4.2.1.33). Catalysed by 3-isopropylmalate/(R)-2-methylmalate dehydratase large subunit: BSL82_00420, BSL82_04680; 3-isopropylmalate/(R)-2-methylmalate dehydratase small subunit: BSL82_00425, BSL82_04675.
  (2R,3S)-3-Isopropylmalate => 4-Methyl-2-oxopentanoate. (2R,3S)-3-Isopropylmalate + NAD+ <=> 4-Methyl-2-oxopentanoate + CO2 + NADH + H+ (R10052, EC 1.1.1.85). Catalysed by 3-isopropylmalate dehydrogenase: BSL82_00435.
  L-Aspartate <=> Oxaloacetate. L-Aspartate + 2-Oxoglutarate <=> Oxaloacetate + L-Glutamate (R00355, EC 2.6.1.1). Catalysed by aspartate aminotransferase: BSL82_08090.
  L-Aspartate => L-Asparagine. ATP + L-Aspartate + L-Glutamine + H2O <=> AMP + Diphosphate + L-Asparagine + L-Glutamate (R00578, EC 6.3.5.4). Catalysed by asparagine synthase (glutamine-hydrolysing): BSL82_03125.
  L-Glutamate => L-Glutamine. ATP + L-Glutamate + Ammonia <=> ADP + Orthophosphate + L-Glutamine (R00253, EC 6.3.1.2). Catalysed by glutamine synthetase: BSL82_12670.
  L-Glutamine => L-Glutamate. 2 L-Glutamate + NADP+ <=> L-Glutamine + 2-Oxoglutarate + NADPH + H+ (R00114, EC 1.4.1.13). Catalysed by glutamate synthase (NADPH) large chain: BSL82_03075; glutamate synthase (NADPH) small chain: gltD (BSL82_03070).
  Glycine <=> L-Serine. 5,10-Methylenetetrahydrofolate + Glycine + H2O <=> Tetrahydrofolate + L-Serine (R00945, EC 2.1.2.1). Catalysed by glycine hydroxymethyltransferase: glyA (BSL82_09920).
  L-Serine => Pyruvate. L-Serine <=> Pyruvate + Ammonia (R00220, EC 4.3.1.19). Catalysed by threonine dehydratase: BSL82_00750.
  (S)-1-Pyrroline-5-carboxylate => L-Proline. L-Proline + NAD+ <=> (S)-1-Pyrroline-5-carboxylate + NADH + H+ (R01248, EC 1.5.1.2). Catalysed by pyrroline-5-carboxylate reductase: BSL82_00840.
  O-Phospho-L-serine => L-Cysteine. O-Phospho-L-serine + Hydrogen sulfide <=> L-Cysteine + Orthophosphate (R07274, EC 2.5.1.47). Catalysed by cysteine synthase: BSL82_08255, BSL82_15040.
  L-Histidinol => L-Histidine. L-Histidinol + 2 NAD+ + H2O <=> L-Histidine + 2 NADH + 2 H+ (R01158, EC 1.1.1.23). Catalysed by histidinol dehydrogenase: BSL82_12405.

Modules complete in this genome:
  Serine biosynthesis, glycerate-3P => serine (M00020)
  Cysteine biosynthesis, serine => cysteine (M00021)
  Shikimate pathway, phosphoenolpyruvate + erythrose-4P => chorismate (M00022)
  Tryptophan biosynthesis, chorismate => tryptophan (M00023)
  Ornithine biosynthesis, glutamate => ornithine (M00028)
  PRPP biosynthesis, ribose-5P => PRPP (M00005)
  Pentose phosphate pathway, non-oxidative phase, fructose-6P => ribose-5P (M00007)
  Leucine biosynthesis, 2-oxoisovalerate => 2-oxoisocaproate (M00432)
  Arginine biosynthesis, ornithine => arginine (M00844)
